One subsystem of no_parentheses (marichards/methanococcus), a genome-scale metabolic model of an organism or community that the file does not name: 10 reactions and 8 genes.

- ATP + Shikimate ⇌ ADP + 3-phosphoshikimate in the cytoplasm. ATP:shikimate 3-phosphotransferase (EC 2.7.1.71), encoded by mmp0320.
- Phosphoenolpyruvate + 3-phosphoshikimate ⇌ H + Phosphate + 5-O-1-Carboxyvinyl-3-phosphoshikimate in the cytoplasm. Phosphoenolpyruvate:3-phosphoshikimate (EC 2.5.1.19), encoded by mmp1205.
- 5-O-1-Carboxyvinyl-3-phosphoshikimate → H + Phosphate + Chorismate in the cytoplasm. 5-O-(1-Carboxyvinyl)-3-phosphoshikimate phosphate-lyase (EC 4.2.3.5), encoded by mmp1333.
- Chorismate → Prephenate in the cytoplasm. Chorismate pyruvatemutase (EC 5.4.99.5), no gene assigned.
- NADP + Prephenate → CO2 + NADPH + p-hydroxyphenylpyruvate in the cytoplasm. Prephenate:NADP+ oxidoreductase(decarboxylating) (EC 1.3.1.13, 1.3.1.43), encoded by mmp1514.
- NAD + Prephenate → CO2 + NADH + p-hydroxyphenylpyruvate in the cytoplasm. Prephenate:NAD+ oxidoreductase(decarboxylating) (EC 1.3.1.12, 1.3.1.43, 1.3.1.52), encoded by mmp1514.
- NADP + Shikimate ⇌ H + NADPH + 3-Dehydroshikimate in the cytoplasm. Shikimate:NADP+ 5-oxidoreductase (EC 1.1.1.25, 1.1.1.282), encoded by mmp0936.
- H2O + Phosphoenolpyruvate + D-Erythrose4-phosphate → H + DAHP + Phosphate in the cytoplasm. Phosphoenolpyruvate:D-erythrose-4-phosphate (EC 2.5.1.54, 4.1.2.15), encoded by mmp1528.
- DAHP → H + 5-Dehydroquinate + Phosphate in the cytoplasm. 2-Dehydro-3-deoxy-D-arabino-heptonate 7-phosphate phosphate-lyase (EC 4.2.3.4, 4.6.1.3), encoded by mmp0006.
- 5-Dehydroquinate → H2O + 3-Dehydroshikimate in the cytoplasm. 3-Dehydroquinate hydro-lyase (EC 4.2.1.10), encoded by mmp1394.

Genes: mmp0006, mmp1394, mmp1333, mmp1205, mmp1514, mmp0320, mmp0936, mmp1528

Subsystem: Chorismate Synthesis